# Cardiolipin Biosynthesis CL(i-14:0/i-14:0/a-25:0/18:2(9Z,11Z)) (SMP0062382, PW063334)

Organism: Homo sapiens
Category: Disease

## Description
Cardiolipin (CL) is an important component of the inner mitochondrial membrane where it constitutes about 20% of the total lipid composition. It is essential for the optimal function of numerous enzymes that are involved in mitochondrial energy metabolism. (Wikipedia) Cardiolipin biosynthesis occurs mainly in the mitochondria, but there also exists an alternative synthesis route for CDP-diacylglycerol that takes place in the endoplasmic reticulum. This second route may supplement this pathway. All membrane-localized enzymes are coloured dark green in the image. First, dihydroxyacetone phosphate (or glycerone phosphate) from glycolysis is used by the cytosolic enzyme glycerol-3-phosphate dehydrogenase [NAD(+)] to synthesize sn-glycerol 3-phosphate. Second, the mitochondrial outer membrane enzyme glycerol-3-phosphate acyltransferase esterifies an acyl-group to the sn-1 position of sn-glycerol 3-phosphate to form 1-acyl-sn-glycerol 3-phosphate (lysophosphatidic acid or LPA). Third, the enzyme 1-acyl-sn-glycerol-3-phosphate acyltransferase converts LPA into phosphatidic acid (PA or 1,2-diacyl-sn-glycerol 3-phosphate) by esterifying an acyl-group to the sn-2 position of the glycerol backbone. PA is then transferred to the inner mitochondrial membrane to continue cardiolipin synthesis. Fourth, magnesium-dependent phosphatidate cytidylyltransferase catalyzes the conversion of PA into CDP-diacylglycerol. Fifth, CDP-diacylglycerol--glycerol-3-phosphate 3-phosphatidyltransferase synthesizes phosphatidylglycerophosphate (PGP). Sixth, phosphatidylglycerophosphatase and protein-tyrosine phosphatase dephosphorylates PGP to form phosphatidylglycerol (PG). Last, cardiolipin synthase catalyzes the synthesis of cardiolipin by transferring a phosphatidyl group from a second CDP-diacylglycerol to PG. It requires a divalent metal cation cofactor. Newly synthesized cardiolipins undergo remodeling, a process carried out by the enzyme tafazzin. A mutated tafazzin gene disrupts this post-synthetic remodeling and causes Barth syndrome (BTHS), an X-linked human disease (PMID: 16973164). BTHS patients seem to lack acyl specificity and consequently, many potential cardiolipin species can exist (PMID: 16226238).

## Steps
1. NADH + Dihydroxyacetone phosphate + Hydrogen Ion => NAD + Glycerol 3-phosphate; catalysed by Glycerol-3-phosphate dehydrogenase [NAD(+)], cytoplasmic (GPD1)
2. Isotetradecanoyl-CoA + Glycerol 3-phosphate => Coenzyme A + LPA(i-14:0/0:0); catalysed by Glycerol-3-phosphate acyltransferase 1, mitochondrial (GPAM)
3. LPA(i-14:0/0:0) + Isotetradecanoyl-CoA => Coenzyme A + PA(i-14:0/i-14:0); catalysed by 1-acyl-sn-glycerol-3-phosphate acyltransferase epsilon (AGPAT5)
4. PA(i-14:0/i-14:0) + Cytidine triphosphate => CDP-DG(i-14:0/i-14:0) + Pyrophosphate; catalysed by Phosphatidate cytidylyltransferase 2 (CDS2); EC 2.7.7.41
5. CDP-DG(i-14:0/i-14:0) + Glycerol 3-phosphate => Cytidine monophosphate + PGP(i-14:0/i-14:0); catalysed by CDP-diacylglycerol--glycerol-3-phosphate 3-phosphatidyltransferase, mitochondrial (PGS1); EC 2.7.8.5
6. PGP(i-14:0/i-14:0) + Water => PG(i-14:0/i-14:0) + Phosphate; catalysed by Phosphatidylglycerophosphatase and protein-tyrosine phosphatase 1 (PTPMT1)
7. PG(i-14:0/i-14:0) + CDP-DG(a-25:0/18:2(9Z,11Z)) => Cytidine monophosphate + CL(i-14:0/i-14:0/a-25:0/18:2(9Z,11Z)); catalysed by Cardiolipin synthase (CRLS1)

## Linked pathways
Glycolysis via Dihydroxyacetone phosphate

## Proteins
Phosphatidate cytidylyltransferase 2 (CDS2, O95674); Cardiolipin synthase (CRLS1, Q9UJA2); CDP-diacylglycerol--glycerol-3-phosphate 3-phosphatidyltransferase, mitochondrial (PGS1, Q32NB8); Glycerol-3-phosphate acyltransferase 1, mitochondrial (GPAM, Q9HCL2); Glycerol-3-phosphate dehydrogenase [NAD(+)], cytoplasmic (GPD1, P21695); Phosphatidylglycerophosphatase and protein-tyrosine phosphatase 1 (PTPMT1, Q8WUK0); 1-acyl-sn-glycerol-3-phosphate acyltransferase epsilon (AGPAT5, Q9NUQ2)

## Metabolites
CDP-DG(a-25:0/18:2(9Z,11Z)); CDP-DG(i-14:0/i-14:0); CL(i-14:0/i-14:0/a-25:0/18:2(9Z,11Z)); Coenzyme A; Cytidine monophosphate; Cytidine triphosphate; Dihydroxyacetone phosphate; Glycerol 3-phosphate; Hydrogen Ion; Isotetradecanoyl-CoA; LPA(i-14:0/0:0); NAD; NADH; PA(i-14:0/i-14:0); PG(i-14:0/i-14:0); PGP(i-14:0/i-14:0); Phosphate; Pyrophosphate; Water

## References
PMID 16678169, PMID 21173190, PMID 22409430, PMID 18238778, PMID 16460752, PMID 24549054, PMID 7772607, PMID 14702039, PMID 17974005